glucosylglycerol biosynthesis in Escherichia albertii
Subsystem of Escherichia_albertii_Metacyc (JunGeng/Microbiota-D3), a genome-scale metabolic model of Escherichia albertii. It holds 3 reactions and 3 genes.

1. glycerol-3-phosphate dehydrogenase (GLYC3PDEHYDROGBIOSYN-RXN), EC 1.1.1.94
   glycerone phosphate + NADH-P-OR-NOP + H+ => sn-glycerol 3-phosphate + NAD(P)+  (system)
   Genes: WP_044708982.1

2. ADP-glucose pyrophosphorylase;glucose 1-phosphate adenylyltransferase;glucose-1-phosphate adenylyltransferase (GLUC1PADENYLTRANS-RXN), EC 2.7.7.27
   ATP + alpha-D-glucopyranose 1-phosphate + H+ => ADP-alpha-D-glucose + diphosphate  (system)
   Genes: glgC [WP_000253986.1]

3. phosphoglucomutase;alpha-phosphoglucomutase (PHOSPHOGLUCMUT-RXN), EC 5.4.2.2
   alpha-D-glucopyranose 1-phosphate <=> D-glucose-6-phosphate  (system)
   Genes: WP_113622856.1

Genes: WP_044708982.1, glgC, WP_113622856.1